Alcanivorax-pacificus (paromita98/RECONSTRUCTION-OF-GENOME-SCALE-METABOLIC-MODEL): L-citrulline biosynthesis
Organism: Isoalcanivorax pacificus
11 reactions and 5 genes.

- H2O + L-Glutamine -> NH3 + L-Glutamate in the cytosol. L-Glutamine amidohydrolase (EC 3.5.1.38, 3.5.1.2), no gene assigned. KEGG R00256; MetaNetX MNXR100030.
- ATP + L-Glutamate <-> ADP + L-Glutamyl 5-phosphate in the cytosol. ATP:L-glutamate 5-phosphotransferase (EC 2.7.2.11), encoded by NZ_CP004387_1_676189_677277. KEGG R00239; MetaNetX MNXR100277.
- H+ + NADPH + L-Glutamyl 5-phosphate -> Phosphate + NADP + L-Glutamate5-semialdehyde in the cytosol. L-glutamate-5-semialdehyde:NADP+ 5-oxidoreductase (phosphorylating) (EC 1.2.1.41), encoded by NZ_CP004387_1_3098178_3099440. KEGG R03313; MetaNetX MNXR99896.
- 2-Oxoglutarate + Ornithine <-> L-Glutamate + L-Glutamate5-semialdehyde in the cytosol. L-Ornithine:2-oxo-acid aminotransferase (EC 2.6.1.13), no gene assigned. KEGG R00667; MetaNetX MNXR102220.
- L-Glutamate5-semialdehyde -> H2O + H+ + 1-Pyrroline-5-carboxylate in the cytosol. L-glutamate 5-semialdehyde dehydratase (spontaneous), no gene assigned. KEGG R03314; MetaNetX MNXR99897.
- 2-Oxoglutarate + Ornithine -> H2O + H+ + L-Glutamate + 3,4-Dihydro-2H-Pyrrole-2-carboxylate in the cytosol. L-ornithine:2-oxoglutarate aminotransferase (EC 2.6.1.13), no gene assigned. KEGG R00668; MetaNetX MNXR106635.
- Carbamoylphosphate + Ornithine -> Phosphate + H+ + Citrulline in the cytosol. Carbamoyl-phosphate:L-ornithine carbamoyltransferase (EC 2.1.3.3), encoded by NZ_CP004387_1_1331306_1330410. KEGG R01398; MetaNetX MNXR102137.
- H2O + D-Glutamine -> NH3 + D-Glutamate in the cytosol. D-Glutamine amidohydrolase (EC 3.5.1.38, 3.5.1.2), no gene assigned. KEGG R01579; MetaNetX MNXR107063.
- NADPH + L-Glutamyl 1-phosphate -> Phosphate + NADP + L-Glutamate1-semialdehyde in the cytosol. (S)-4-Amino-5-oxopentanoate:NADP+ 5-oxidoreductase (EC 1.2.1.41), encoded by NZ_CP004387_1_3098178_3099440.
- 2 H+ + NADH + 4-Hydroxy-L-glutamate <-> H2O + NAD + L-4-Hydroxyglutamatesemialdehyde in the cytosol. L-erythro-4-Hydroxyglutamate:NAD+ oxidoreductase (EC 1.2.1.88, 1.5.1.12), encoded by NZ_CP004387_1_1605592_1607118 or NZ_CP004387_1_773321_771885.
- L-Proline + Ubiquinone-8 -> H+ + 1-Pyrroline-5-carboxylate + Ubiquinol-8 in the cytosol. proline oxidase (EC 1.5.1.2), no gene assigned.

Genes: NZ_CP004387_1_676189_677277, NZ_CP004387_1_1331306_1330410, NZ_CP004387_1_3098178_3099440, NZ_CP004387_1_1605592_1607118, NZ_CP004387_1_773321_771885